A KEGG organism pathway
Organism: Pseudomonas sp. AN-1 (Prokaryotes > Bacteria > other Gammaproteobacteria > Pseudomonas)
The steps and any description are KEGG's general ones. This genome's genes are matched to them by orthology.
Only part of this genome's gene assignments is listed here.

## Reactions
  2-Aminomuconate semialdehyde => 2-Aminomuconate. 2-Aminomuconate semialdehyde + NAD+ + H2O <=> 2-Aminomuconate + H+ + NADH (R03889, EC 1.2.1.32). Catalysed by aminomuconate-semialdehyde/2-hydroxymuconate-6-semialdehyde dehydrogenase: SK095_02825, SK095_14870.
  3-Hydroxyanthranilate => Cinnavalininate. 2 3-Hydroxyanthranilate + 4 Oxygen <=> Cinnavalininate + 2 Superoxide + 2 Hydrogen peroxide + 2 H+ (R02670, EC 1.11.1.21). Catalysed by catalase-peroxidase: katG (SK095_02215).
  (Indol-3-yl)acetamide => Indole-3-acetate. (Indol-3-yl)acetamide + H2O <=> Indole-3-acetate + Ammonia (R03096, EC 3.5.1.4). Catalysed by amidase: SK095_16855, SK095_20105.
  3-Hydroxykynurenamine => 4,8-Dihydroxyquinoline. 3-Hydroxykynurenamine + Oxygen <=> 4,8-Dihydroxyquinoline + Ammonia + Hydrogen peroxide (R04907, EC 1.4.3.4). Catalysed by monoamine oxidase: SK095_12265.
  2-Oxoadipate => Glutaryl-CoA. 2-Oxoadipate + CoA + NAD+ <=> Glutaryl-CoA + CO2 + NADH + H+ (R01933, EC 1.2.1.-). Catalysed by dihydrolipoyl dehydrogenase: lpdA (SK095_01825); 2-oxoglutarate dehydrogenase E2 component (dihydrolipoamide succinyltransferase): odhB (SK095_01820).
  Glutaryl-CoA => Crotonoyl-CoA. Glutaryl-CoA + Electron-transferring flavoprotein <=> Crotonoyl-CoA + Reduced electron-transferring flavoprotein + CO2 (R02488, EC 1.3.8.6). Catalysed by glutaryl-CoA dehydrogenase: SK095_14685.
  Crotonoyl-CoA => (S)-3-Hydroxybutanoyl-CoA. (S)-3-Hydroxybutanoyl-CoA <=> Crotonoyl-CoA + H2O (R03026, EC 4.2.1.17). Catalysed by enoyl-CoA hydratase: SK095_02190, SK095_03680, paaF (SK095_17010); 3-hydroxyacyl-CoA dehydrogenase / enoyl-CoA hydratase / 3-hydroxybutyryl-CoA epimerase / enoyl-CoA isomerase: fadB (SK095_00800).
  (S)-3-Hydroxybutanoyl-CoA => Acetoacetyl-CoA. (S)-3-Hydroxybutanoyl-CoA + NAD+ <=> Acetoacetyl-CoA + NADH + H+ (R01975, EC 1.1.1.35). Catalysed by 3-hydroxyacyl-CoA dehydrogenase / enoyl-CoA hydratase / 3-hydroxybutyryl-CoA epimerase / enoyl-CoA isomerase: fadB.
  Acetoacetyl-CoA => Acetyl-CoA. 2 Acetyl-CoA <=> CoA + Acetoacetyl-CoA (R00238, EC 2.3.1.9). Catalysed by acetyl-CoA C-acetyltransferase: SK095_02185, SK095_02725, SK095_03865, SK095_03900, SK095_18795.
  5-Hydroxykynurenamine => 4,6-Dihydroxyquinoline. 5-Hydroxykynurenamine + H2O + Oxygen <=> 4,6-Dihydroxyquinoline + Ammonia + Hydrogen peroxide + H2O (R04908, EC 1.4.3.4). Catalysed by monoamine oxidase: SK095_12265.
  Serotonin => 5-Hydroxyindoleacetaldehyde. Serotonin + H2O + Oxygen <=> 5-Hydroxyindoleacetaldehyde + Ammonia + Hydrogen peroxide (R02908, EC 1.4.3.4). Catalysed by monoamine oxidase: SK095_12265.
  Tryptamine => Indole-3-acetaldehyde. Tryptamine + H2O + Oxygen <=> Indole-3-acetaldehyde + Ammonia + Hydrogen peroxide (R02173, EC 1.4.3.4). Catalysed by monoamine oxidase: SK095_12265.

Name of this pathway: Tryptophan metabolism - Pseudomonas sp. AN-1
KEGG pathway psao00380
Class: Metabolism > Amino acid metabolism
